De Novo Triacylglycerol Biosynthesis TG(18:0/20:2(11Z,14Z)/24:1(15Z)) (SMP0074742, PW075758)

Organism: Bos taurus
Category: Metabolic

Summary
A triglyceride (TG, triacylglycerol, TAG, or triacylglyceride) is an ester derived from glycerol and three fatty acids. Triglycerides are the main constituents of body fat in humans and other animals, as well as vegetable fat. They are also present in the blood to enable the bidirectional transference of adipose fat and blood glucose from the liver, and are a major component of human skin oils (Wikipedia). De novo biosynthesis of triglycerides is also known as the phosphatidic acid pathway, and it is mainly associated with the liver and adipose tissue. All membrane-localized enzymes are coloured dark green in the image. First, dihydroxyacetone phosphate (or glycerone phosphate) from glycolysis is used by the cytosolic enzyme glycerol-3-phosphate dehydrogenase [NAD(+)] to synthesize sn-glycerol 3-phosphate. Second, the mitochondrial outer membrane enzyme glycerol-3-phosphate acyltransferase esterifies an acyl-group to the sn-1 position of sn-glycerol 3-phosphate to form 1-acyl-sn-glycerol 3-phosphate (lysophosphatidic acid or LPA). The next three steps are localized to the endoplasmic reticulum membrane. The enzyme 1-acyl-sn-glycerol-3-phosphate acyltransferase converts LPA into phosphatidic acid (1,2-diacyl-sn-glycerol 3-phosphate) by esterifying an acyl-group to the sn-2 position of the glycerol backbone. Next, magnesium-dependent phosphatidate phosphatase catalyzes the conversion of phosphatidic acid into diacylglycerol. Last, the enzyme diacylglycerol O-acyltransferase synthesizes triacylglycerol from diacylglycerol and a fatty acyl-CoA.

Reactions
1. NADH + Dihydroxyacetone phosphate + Hydrogen Ion => NAD + Glycerol 3-phosphate; catalyst: Glycerol-3-phosphate dehydrogenase [NAD(+)], cytoplasmic (GPD1)
2. Stearoyl-CoA + Glycerol 3-phosphate => Coenzyme A + LPA(18:0/0:0); catalyst: Dihydroxyacetone phosphate acyltransferase (GNPAT)
3. Transport: LPA(18:0/0:0) [Mitochondrial Outer Membrane] => LPA(18:0/0:0) [Endoplasmic Reticulum Membrane]
4. LPA(18:0/0:0) + Eicosadienoyl-CoA => Coenzyme A + PA(18:0/20:2(11Z,14Z)); catalyst: 1-acyl-sn-glycerol-3-phosphate acyltransferase alpha (AGPAT1)
5. Water + PA(18:0/20:2(11Z,14Z)) => Phosphate + DG(18:0/20:2(11Z,14Z)/0:0); catalyst: Lipin 1 (LPIN1)
6. Nervonoyl-CoA + DG(18:0/20:2(11Z,14Z)/0:0) => Coenzyme A + TG(18:0/20:2(11Z,14Z)/24:1(15Z)); catalyst: Diacylglycerol O-acyltransferase 1 (DGAT1)

Linked pathways
Glycolysis via Dihydroxyacetone phosphate

Proteins
Glycerol-3-phosphate dehydrogenase [NAD(+)], cytoplasmic (GPD1, Q5EA88); Dihydroxyacetone phosphate acyltransferase (GNPAT, A4IF87); Lipin 1 (LPIN1, E1BPE8); Diacylglycerol O-acyltransferase 1 (DGAT1, Q8MK44); 1-acyl-sn-glycerol-3-phosphate acyltransferase alpha (AGPAT1, Q95JH2)

Metabolites
Coenzyme A; DG(18:0/20:2(11Z,14Z)/0:0); Dihydroxyacetone phosphate; Eicosadienoyl-CoA; Glycerol 3-phosphate; Hydrogen Ion; LPA(18:0/0:0); NAD; NADH; Nervonoyl-CoA; PA(18:0/20:2(11Z,14Z)); Phosphate; Stearoyl-CoA; TG(18:0/20:2(11Z,14Z)/24:1(15Z)); Water